Metabolic pathways - Enterobacter sp. HNDS-6 (part 5 of 7)
KEGG pathway enth01100
Organism: Enterobacter sp. HNDS-6 (Prokaryotes > Bacteria > Enterobacteria > Enterobacter)
Projected from a reference pathway through KEGG orthologs, so not all of it need apply to this organism.
Only part of this genome's gene assignments is listed here.

Further reactions
- Uridine <=> alpha-D-Ribose 1-phosphate. Uridine + Orthophosphate <=> Uracil + alpha-D-Ribose 1-phosphate (R01876, EC 2.4.2.2, 2.4.2.3). Catalysed by uridine phosphorylase: udp (ABFI50_08110); purine/pyrimidine-nucleoside phosphorylase: ppnP.
- GTP <=> 2,5-Diamino-6-(5-phospho-D-ribosylamino)pyrimidin-4(3H)-one. GTP + 4 H2O <=> Formate + 2,5-Diamino-6-(5-phospho-D-ribosylamino)pyrimidin-4(3H)-one + 2 Orthophosphate (R00425, EC 3.5.4.25). Catalysed by GTP cyclohydrolase II: ribA (ABFI50_21210).
- 2,5-Diamino-6-(5-phospho-D-ribosylamino)pyrimidin-4(3H)-one <=> 5-Amino-6-(5'-phosphoribosylamino)uracil. 2,5-Diamino-6-(5-phospho-D-ribosylamino)pyrimidin-4(3H)-one + H2O <=> 5-Amino-6-(5'-phosphoribosylamino)uracil + Ammonia (R03459, EC 3.5.4.26). Catalysed by diaminohydroxyphosphoribosylaminopyrimidine deaminase / 5-amino-6-(5-phosphoribosylamino)uracil reductase: ribD (ABFI50_13970).
- 5-Amino-6-(5'-phosphoribosylamino)uracil <=> 5-Amino-6-(5'-phospho-D-ribitylamino)uracil. 5-Amino-6-(5'-phospho-D-ribitylamino)uracil + NADP+ <=> 5-Amino-6-(5'-phosphoribosylamino)uracil + NADPH + H+ (R03458, EC 1.1.1.193). Catalysed by diaminohydroxyphosphoribosylaminopyrimidine deaminase / 5-amino-6-(5-phosphoribosylamino)uracil reductase: ribD.
- 5-Amino-6-(5'-phospho-D-ribitylamino)uracil <=> 5-Amino-6-(1-D-ribitylamino)uracil. 5-Amino-6-(5'-phospho-D-ribitylamino)uracil + H2O <=> 5-Amino-6-(1-D-ribitylamino)uracil + Orthophosphate (R07280, EC 3.1.3.104). Catalysed by FMN hydrolase / 5-amino-6-(5-phospho-D-ribitylamino)uracil phosphatase: yigB (ABFI50_08230).
- 5-Amino-6-(1-D-ribitylamino)uracil + L-3,4-Dihydroxybutan-2-one 4-phosphate <=> 6,7-Dimethyl-8-(D-ribityl)lumazine. 5-Amino-6-(1-D-ribitylamino)uracil + L-3,4-Dihydroxybutan-2-one 4-phosphate <=> 6,7-Dimethyl-8-(D-ribityl)lumazine + 2 H2O + Orthophosphate (R04457, EC 2.5.1.78). Catalysed by 6,7-dimethyl-8-ribityllumazine synthase: ribE (ABFI50_13975).
- D-Xylulose <=> D-Xylulose 5-phosphate. ATP + D-Xylulose <=> ADP + D-Xylulose 5-phosphate (R01639, EC 2.7.1.17). Catalysed by xylulokinase: xylB (ABFI50_09990).
- Cob(II)yrinate a,c diamide <=> Adenosyl cobyrinate a,c diamide. 2 ATP + 2 Cob(II)yrinate a,c diamide + [Reduced NADPH---hemoprotein reductase] <=> 2 Triphosphate + 2 Adenosyl cobyrinate a,c diamide + [Oxidized NADPH---hemoprotein reductase] (R12184, EC 2.5.1.17). Catalysed by cob(I)alamin adenosyltransferase: cobO (ABFI50_21260).
- 3,4-Dihydroxy-L-phenylalanine <=> 4,5-seco-Dopa. 3,4-Dihydroxy-L-phenylalanine + Oxygen <=> 4,5-seco-Dopa (R08836, EC 1.13.11.-). Catalysed by 4,5-DOPA dioxygenase extradiol: ygiD (ABFI50_05730).
- L-Leucine <=> 4-Methyl-2-oxopentanoate. L-Leucine + 2-Oxoglutarate <=> 4-Methyl-2-oxopentanoate + L-Glutamate (R01090, EC 2.6.1.42). Catalysed by branched-chain amino acid aminotransferase: ilvE.
- Pyruvate <=> L-Alanine. L-Alanine + 2-Oxoglutarate <=> Pyruvate + L-Glutamate (R00258, EC 2.6.1.2). Catalysed by alanine-synthesizing transaminase: alaA (ABFI50_02460).
- Anthraniloyl-CoA <=> 2-Methylquinolin-4-ol. Anthraniloyl-CoA + 2 Malonyl-CoA <=> 2-Methylquinolin-4-ol + 3 CO2 + 3 CoA (R12049, EC 2.3.1.-). Catalysed by acyl carrier protein: acpP (ABFI50_17535).
- Indoleglycerol phosphate <=> Indole. Indoleglycerol phosphate <=> Indole + D-Glyceraldehyde 3-phosphate (R02340, EC 4.2.1.20). Catalysed by tryptophan synthase alpha chain: trpA.
- Pantetheine 4'-phosphate <=> Dephospho-CoA. ATP + Pantetheine 4'-phosphate <=> Diphosphate + Dephospho-CoA (R03035, EC 2.7.7.3). Catalysed by pantetheine-phosphate adenylyltransferase: coaD (ABFI50_09720).
- Acetate <=> Acetyl-CoA. ATP + Acetate + CoA <=> AMP + Diphosphate + Acetyl-CoA (R00235, EC 6.2.1.1). Catalysed by acetyl-CoA synthetase: acs (ABFI50_10750).
- CO2 <=> Formate. CO2 + Hydrogen <=> Formate (R12754, EC 1.17.98.5). Catalysed by formate dehydrogenase (hydrogenase) / hydrogen-dependent carbon dioxide reductase: fdhF (ABFI50_10765), fdhF (ABFI50_18345).
- 5,10-Methylenetetrahydrofolate <=> 5-Methyltetrahydrofolate. 5-Methyltetrahydrofolate + NAD+ <=> 5,10-Methylenetetrahydrofolate + NADH + H+ (R07168, EC 1.5.1.54). Catalysed by methylenetetrahydrofolate reductase (NADH): metF (ABFI50_08560).
- D-Galactonate <=> 2-Dehydro-3-deoxy-D-galactonate. D-Galactonate <=> 2-Dehydro-3-deoxy-D-galactonate + H2O (R03033, EC 4.2.1.6). Catalysed by galactonate dehydratase: dgoD (ABFI50_09290).
- Cadaverine <=> 5-Aminopentanal. Cadaverine + 2-Oxoglutarate <=> 5-Aminopentanal + L-Glutamate (R12214, EC 2.6.1.82). Catalysed by putrescine aminotransferase: ygjG (ABFI50_06030).
- 5-Aminopentanal <=> 5-Aminopentanoate. 5-Aminopentanal + NAD+ + H2O <=> 5-Aminopentanoate + NADH + H+ (R12215, EC 1.2.1.19). Catalysed by aminobutyraldehyde dehydrogenase: patD (ABFI50_20810).
- Isocitrate <=> Glyoxylate. Isocitrate <=> Succinate + Glyoxylate (R00479, EC 4.1.3.1). Catalysed by isocitrate/methylisocitrate lyase: aceA.
- 5-Hydroxyisourate <=> 5-Hydroxy-2-oxo-4-ureido-2,5-dihydro-1H-imidazole-5-carboxylate. 5-Hydroxyisourate + H2O <=> 5-Hydroxy-2-oxo-4-ureido-2,5-dihydro-1H-imidazole-5-carboxylate (R06601, EC 3.5.2.17). Catalysed by 5-hydroxyisourate hydrolase: uraH (ABFI50_09545), uraH (ABFI50_17005).
- (S)-Allantoin <=> Allantoate. (S)-Allantoin + H2O <=> Allantoate (R02425, EC 3.5.2.5). Catalysed by allantoinase: puuE (ABFI50_17030).
- S-Adenosyl-L-homocysteine <=> S-Ribosyl-L-homocysteine. S-Adenosyl-L-homocysteine + H2O <=> S-Ribosyl-L-homocysteine + Adenine (R00194, EC 3.2.2.9). Catalysed by adenosylhomocysteine nucleosidase: mtnN.
- 7,8-Dihydroneopterin 3'-triphosphate <=> 6-Pyruvoyltetrahydropterin. 7,8-Dihydroneopterin 3'-triphosphate <=> 6-Pyruvoyltetrahydropterin + Triphosphate (R04286, EC 4.2.3.12). Catalysed by 6-pyruvoyltetrahydropterin/6-carboxytetrahydropterin synthase: queD.
- L-Serine <=> O-Acetyl-L-serine. L-Serine + Acetyl-CoA <=> O-Acetyl-L-serine + CoA (R00586, EC 2.3.1.30). Catalysed by serine O-acetyltransferase: cysE (ABFI50_09845).
- Ammonia <=> L-Glutamine. ATP + L-Glutamate + Ammonia <=> ADP + Orthophosphate + L-Glutamine (R00253, EC 6.3.1.2). Catalysed by glutamine synthetase: glnA (ABFI50_08915).
- (2R)-3-Sulfolactate <=> 3-Sulfopyruvate. (2R)-3-Sulfolactate + NAD+ <=> 3-Sulfopyruvate + NADH + H+ (R07136, EC 1.1.1.37). Catalysed by malate dehydrogenase: mdh.
- L-Aspartate 4-semialdehyde <=> L-2,4-Diaminobutanoate. L-Glutamate + L-Aspartate 4-semialdehyde <=> 2-Oxoglutarate + L-2,4-Diaminobutanoate (R06977, EC 2.6.1.76). Catalysed by diaminobutyrate-2-oxoglutarate transaminase: ABFI50_01835.
- D-Glucuronate <=> D-Fructuronate (R01482, EC 5.3.1.12). Catalysed by glucuronate isomerase: uxaC (ABFI50_06130).
- Pantothenate <=> D-4'-Phosphopantothenate. ATP + Pantothenate <=> ADP + D-4'-Phosphopantothenate (R03018, EC 2.7.1.33). Catalysed by type I pantothenate kinase: coaA (ABFI50_10135).
- Reduced FMN <=> FMN. Reduced FMN + NAD+ <=> FMN + NADH + H+ (R05705, EC 1.5.1.36, 1.5.1.41). Catalysed by flavin reductase (NADH): ABFI50_12005; NAD(P)H-flavin reductase: fre (ABFI50_08055).
- 3-Dehydro-L-gulonate 6-phosphate <=> L-Xylulose 5-phosphate. 3-Dehydro-L-gulonate 6-phosphate + H+ <=> L-Xylulose 5-phosphate + CO2 (R07125, EC 4.1.1.85). Catalysed by 3-dehydro-L-gulonate-6-phosphate decarboxylase: ulaD (ABFI50_11240).
- D-Galacturonate <=> D-Tagaturonate (R01983, EC 5.3.1.12). Catalysed by glucuronate isomerase: uxaC.
- 1-Dephospho-KDO2-lipid A <=> 1-PEtN-KDO2-lipid A. Phosphatidylethanolamine + 1-Dephospho-KDO2-lipid A <=> Diacylglycerol + 1-PEtN-KDO2-lipid A (R12202, EC 2.7.8.43). Catalysed by lipid A ethanolaminephosphotransferase: eptA (ABFI50_18565).
- L-Serine <=> Pyruvate. L-Serine <=> Pyruvate + Ammonia (R00220, EC 4.3.1.19). Catalysed by threonine dehydratase: tdcB, ilvA.
- 8-Amino-7-(carboxyamino)nonanoate <=> Dethiobiotin. 8-Amino-7-(carboxyamino)nonanoate + ATP <=> Dethiobiotin + ADP + Orthophosphate (R12934, EC 6.3.3.3). Catalysed by dethiobiotin synthetase: bioD.
- dTDP-glucose <=> dTDP-4-oxo-6-deoxy-D-glucose. dTDP-glucose <=> dTDP-4-oxo-6-deoxy-D-glucose + H2O (R06513, EC 4.2.1.46). Catalysed by dTDP-glucose 4,6-dehydratase: rfbB (ABFI50_01560).
- Decaprenol phosphate + UDP-N-acetyl-D-glucosamine <=> GlcNAc-pyrophosphoryldecaprenol. UDP-N-acetyl-D-glucosamine + Decaprenol phosphate <=> UMP + GlcNAc-pyrophosphoryldecaprenol (R12075, EC 2.7.8.35). Catalysed by UDP-GlcNAc:undecaprenyl-phosphate/decaprenyl-phosphate GlcNAc-1-phosphate transferase: wecA (ABFI50_08355).
- GDP-mannose <=> GDP-4-dehydro-6-deoxy-D-mannose. GDP-mannose <=> GDP-4-dehydro-6-deoxy-D-mannose + H2O (R00888, EC 4.2.1.47). Catalysed by GDPmannose 4,6-dehydratase: gmd (ABFI50_01620).
- L-Serine + L-Homocysteine <=> L-Cystathionine. L-Serine + L-Homocysteine <=> L-Cystathionine + H2O (R01290, EC 4.2.1.22). Catalysed by cystathionine beta-synthase: ABFI50_18425.
- 1D-myo-Inositol 3-phosphate <=> myo-Inositol. 1D-myo-Inositol 3-phosphate + H2O <=> myo-Inositol + Orthophosphate (R01187, EC 3.1.3.25). Catalysed by myo-inositol-1(or 4)-monophosphatase: suhB (ABFI50_03535).
- Glycerone <=> Glycerone phosphate. ATP + Glycerone <=> ADP + Glycerone phosphate (R01011, EC 2.7.1.29). Catalysed by glycerone kinase: ABFI50_06685.
- (R)-2-Methylmalate <=> 2-Methylmaleate. (R)-2-Methylmalate <=> 2-Methylmaleate + H2O (R03896, EC 4.2.1.35). Catalysed by 3-isopropylmalate/(R)-2-methylmalate dehydratase small subunit: leuD.
- 2-Methylmaleate <=> D-erythro-3-Methylmalate. 2-Methylmaleate + H2O <=> D-erythro-3-Methylmalate (R03898, EC 4.2.1.35). Catalysed by 3-isopropylmalate/(R)-2-methylmalate dehydratase small subunit: leuD.
- D-erythro-3-Methylmalate <=> 2-Oxobutanoate. 2-Oxobutanoate + CO2 + NADH + H+ <=> D-erythro-3-Methylmalate + NAD+ (R00994, EC 1.1.1.85). Catalysed by 3-isopropylmalate dehydrogenase: leuB.
- sn-Glycerol 3-phosphate <=> 1-Acyl-sn-glycerol 3-phosphate. sn-Glycerol 3-phosphate + Acyl-CoA <=> 1-Acyl-sn-glycerol 3-phosphate + CoA (R00851, EC 2.3.1.15). Catalysed by glycerol-3-phosphate O-acyltransferase: plsB (ABFI50_10595).
- dTDP-4-dehydro-beta-L-rhamnose <=> dTDP-L-rhamnose. dTDP-L-rhamnose + NADP+ <=> dTDP-4-dehydro-beta-L-rhamnose + NADPH + H+ (R02777, EC 1.1.1.133). Catalysed by dTDP-4-dehydrorhamnose reductase: rfbD (ABFI50_01555).
- (S)-1-Pyrroline-5-carboxylate <=> L-Proline. L-Proline + NAD+ <=> (S)-1-Pyrroline-5-carboxylate + NADH + H+ (R01248, EC 1.5.1.2). Catalysed by pyrroline-5-carboxylate reductase: proC.
- 1,6-Anhydro-N-acetyl-beta-muramate <=> N-Acetylmuramic acid 6-phosphate. ATP + 1,6-Anhydro-N-acetyl-beta-muramate + H2O <=> ADP + N-Acetylmuramic acid 6-phosphate (R12755, EC 2.7.1.170). Catalysed by anhydro-N-acetylmuramic acid kinase: anmK (ABFI50_18615).
- Succinate semialdehyde <=> Succinate. Succinate semialdehyde + NAD+ + H2O <=> Succinate + NADH + H+ (R00713, EC 1.2.1.16, 1.2.1.24). Catalysed by succinate-semialdehyde dehydrogenase: sad (ABFI50_19900).
- Succinate semialdehyde <=> Succinate. Succinate semialdehyde + NADP+ + H2O <=> Succinate + NADPH + H+ (R00714, EC 1.2.1.16). Catalysed by succinate-semialdehyde dehydrogenase: sad.
- Prephenate <=> L-Arogenate. Oxaloacetate + L-Arogenate <=> L-Aspartate + Prephenate (R01731, EC 2.6.1.57). Catalysed by aromatic-amino-acid transaminase: tyrB.
- L-Arogenate <=> L-Phenylalanine. L-Arogenate <=> L-Phenylalanine + H2O + CO2 (R00691, EC 4.2.1.51). Catalysed by chorismate mutase / prephenate dehydratase: pheA.
- N-Acetyl-D-glucosamine <=> N-Acetyl-D-glucosamine 6-phosphate. ATP + N-Acetyl-D-glucosamine <=> ADP + N-Acetyl-D-glucosamine 6-phosphate (R01201, EC 2.7.1.59). Catalysed by N-acetylglucosamine kinase: nagK (ABFI50_17690).
- L-Ornithine <=> Putrescine. L-Ornithine <=> Putrescine + CO2 (R00670, EC 4.1.1.17). Catalysed by ornithine decarboxylase: ABFI50_05465, speF (ABFI50_15445).
- Choline <=> Betaine aldehyde. Choline + Acceptor <=> Betaine aldehyde + Reduced acceptor (R01025, EC 1.1.99.1). Catalysed by choline dehydrogenase: betA (ABFI50_14870).
- Nitrate <=> Nitrite. Nitrate + Hydroquinone <=> Nitrite + Quinone + H2O (R09497, EC 1.7.5.1). Catalysed by nitrate reductase / nitrite oxidoreductase, beta subunit: narH; nitrate reductase gamma subunit: narI.
- UDP-N-acetyl-alpha-D-glucosamine <=> UDP-N-acetyl-D-mannosamine (R00420, EC 5.1.3.14). Catalysed by UDP-N-acetylglucosamine 2-epimerase (non-hydrolysing): wecB (ABFI50_08345).
- Hexadecanoic acid <=> Palmitoyl-CoA. ATP + Hexadecanoic acid + CoA <=> AMP + Palmitoyl-CoA + Diphosphate (R01280, EC 6.2.1.3). Catalysed by long-chain-fatty-acid---CoA ligase: fadD (ABFI50_00295).
- Ubiquinone + NADH + H+ => Ubiquinol + NAD+. Ubiquinone + NADH + H+ + 4 H+ <=> Ubiquinol + NAD+ + 4 H+ (R11945, EC 7.1.1.2). Catalysed by NADH-quinone oxidoreductase subunit A: nuoA (ABFI50_02450); NADH-quinone oxidoreductase subunit B: nuoB (ABFI50_02445); NADH-quinone oxidoreductase subunit E: nuoE (ABFI50_02435); NADH-quinone oxidoreductase subunit F: nuoF (ABFI50_02430); NADH-quinone oxidoreductase subunit H: nuoH (ABFI50_02420); NADH-quinone oxidoreductase subunit I: nuoI (ABFI50_02415); NADH-quinone oxidoreductase subunit J: nuoJ (ABFI50_02410); NADH-quinone oxidoreductase subunit K: nuoK (ABFI50_02405); NADH-quinone oxidoreductase subunit L: nuoL (ABFI50_02400); NADH-quinone oxidoreductase subunit M: nuoM (ABFI50_02395); NADH-quinone oxidoreductase subunit N: nuoN (ABFI50_02390).
- D-Ribose 5-phosphate <=> 5-Phospho-alpha-D-ribose 1-diphosphate. ATP + D-Ribose 5-phosphate <=> AMP + 5-Phospho-alpha-D-ribose 1-diphosphate (R01049, EC 2.7.6.1). Catalysed by ribose-phosphate pyrophosphokinase: prs (ABFI50_21665).
- 2-Oxoadipate <=> Glutaryl-CoA. 2-Oxoadipate + CoA + NAD+ <=> Glutaryl-CoA + CO2 + NADH + H+ (R01933, EC 1.2.1.-). Catalysed by dihydrolipoyl dehydrogenase: lpdA; 2-oxoglutarate dehydrogenase E2 component (dihydrolipoamide succinyltransferase): odhB.
- Malonyl-[acyl-carrier protein] + Hexadecanoyl-[acp] <=> 3-Oxostearoyl-[acp]. Hexadecanoyl-[acp] + Malonyl-[acyl-carrier protein] <=> 3-Oxostearoyl-[acp] + Acyl-carrier protein + CO2 (R07762, EC 2.3.1.179, 2.3.1.41). Catalysed by 3-oxoacyl-[acyl-carrier-protein] synthase I: fabB; 3-oxoacyl-[acyl-carrier-protein] synthase II: fabF.
- (2E)-Octadecenoyl-[acp] <=> Octadecanoyl-[acyl-carrier protein]. (2E)-Octadecenoyl-[acp] + NADH + H+ <=> Octadecanoyl-[acyl-carrier protein] + NAD+ (R07765, EC 1.3.1.9). Catalysed by enoyl-[acyl-carrier protein] reductase I: fabI.
- CoA <=> Acyl-carrier protein. CoA + Apo-[acyl-carrier protein] <=> Adenosine 3',5'-bisphosphate + Acyl-carrier protein (R01625, EC 2.7.8.7). Catalysed by holo-[acyl-carrier protein] synthase: acpS (ABFI50_03635).
- Acyl-carrier protein <=> Pantetheine 4'-phosphate. Acyl-carrier protein + H2O <=> Pantetheine 4'-phosphate + Apo-[acyl-carrier protein] (R01623, EC 3.1.4.14). Catalysed by acyl carrier protein phosphodiesterase: acpH (ABFI50_13915).
- Pantetheine 4'-phosphate <=> Dephospho-CoA. Dephospho-CoA + H2O <=> Pantetheine 4'-phosphate + AMP (R03036, EC 3.6.1.9). Catalysed by nucleoside triphosphate diphosphatase: mazG (ABFI50_04615).
- (S)-3-Hydroxybutanoyl-CoA <=> (R)-3-Hydroxybutanoyl-CoA (R03276, EC 5.1.2.3). Catalysed by 3-hydroxyacyl-CoA dehydrogenase / enoyl-CoA hydratase / 3-hydroxybutyryl-CoA epimerase: fadJ; 3-hydroxyacyl-CoA dehydrogenase / enoyl-CoA hydratase / 3-hydroxybutyryl-CoA epimerase / enoyl-CoA isomerase: fadB.
- Propanoyl-CoA <=> Propanoyl phosphate. Propanoyl-CoA + Orthophosphate <=> Propanoyl phosphate + CoA (R00921, EC 2.3.1.8). Catalysed by phosphate acetyltransferase: pta.
- Propanoyl-CoA <=> 2-Methylacetoacetyl-CoA. Propanoyl-CoA + Acetyl-CoA <=> CoA + 2-Methylacetoacetyl-CoA (R00927, EC 2.3.1.16). Catalysed by acetyl-CoA acyltransferase: fadI, fadA.
- Fumarate <=> L-Aspartate. L-Aspartate <=> Fumarate + Ammonia (R00490, EC 4.3.1.1). Catalysed by aspartate ammonia-lyase: aspA (ABFI50_10955).
- L-Glutamate <=> L-Glutamine. L-Glutamine + H2O <=> L-Glutamate + Ammonia (R00256, EC 3.5.1.2, 6.3.5.5). Catalysed by glutaminase: glsB (ABFI50_19910); carbamoyl-phosphate synthase large subunit: carB; carbamoyl-phosphate synthase small subunit: carA.
- 2-Oxoglutaramate <=> 2-Oxoglutarate. 2-Oxoglutaramate + H2O <=> 2-Oxoglutarate + Ammonia (R00269, EC 3.5.1.3). Catalysed by omega-amidase: ABFI50_13480.
- L-Glutamate <=> D-Glutamate (R00260, EC 5.1.1.3). Catalysed by glutamate racemase: murI (ABFI50_08480).
- 2-Oxoglutarate <=> L-Glutamate. 2 L-Glutamate + NADP+ <=> L-Glutamine + 2-Oxoglutarate + NADPH + H+ (R00114, EC 1.4.1.13). Catalysed by glutamate synthase (NADPH) large chain: gltB; glutamate synthase (NADPH) small chain: gltD.
- L-Glutamate <=> (S)-1-Pyrroline-5-carboxylate. (S)-1-Pyrroline-5-carboxylate + NAD+ + 2 H2O <=> L-Glutamate + NADH + H+ (R00707, EC 1.2.1.88). Catalysed by RHH-type transcriptional regulator, proline utilization regulon repressor / proline dehydrogenase / delta 1-pyrroline-5-carboxylate dehydrogenase: putA.
- 2-Hydroxy-3-oxopropanoate <=> 2-Dehydro-3-deoxy-D-glucarate. 2-Hydroxy-3-oxopropanoate + Pyruvate <=> 2-Dehydro-3-deoxy-D-glucarate (R03277, EC 4.1.2.20). Catalysed by 2-dehydro-3-deoxyglucarate aldolase: garL (ABFI50_06250).
- Glyoxylate <=> Glycolate. Glycolate + NADP+ <=> Glyoxylate + NADPH + H+ (R00465, EC 1.1.1.79). Catalysed by glyoxylate/hydroxypyruvate/2-ketogluconate reductase: ghrB; glyoxylate/hydroxypyruvate reductase: ghrA.
- (4R)-4-Hydroxy-2-oxoglutarate <=> L-erythro-4-Hydroxyglutamate. L-erythro-4-Hydroxyglutamate + 2-Oxoglutarate <=> (4R)-4-Hydroxy-2-oxoglutarate + L-Glutamate (R05052, EC 2.6.1.1). Catalysed by aspartate aminotransferase: aspC.
- L-erythro-4-Hydroxyglutamate <=> L-1-Pyrroline-3-hydroxy-5-carboxylate. L-1-Pyrroline-3-hydroxy-5-carboxylate + NAD+ + 2 H2O <=> L-erythro-4-Hydroxyglutamate + NADH + H+ (R04444, EC 1.2.1.88). Catalysed by RHH-type transcriptional regulator, proline utilization regulon repressor / proline dehydrogenase / delta 1-pyrroline-5-carboxylate dehydrogenase: putA.
- L-erythro-4-Hydroxyglutamate <=> L-1-Pyrroline-3-hydroxy-5-carboxylate. L-1-Pyrroline-3-hydroxy-5-carboxylate + NADP+ + 2 H2O <=> L-erythro-4-Hydroxyglutamate + NADPH + H+ (R04445, EC 1.2.1.88). Catalysed by RHH-type transcriptional regulator, proline utilization regulon repressor / proline dehydrogenase / delta 1-pyrroline-5-carboxylate dehydrogenase: putA.
- L-erythro-4-Hydroxyglutamate <=> L-4-Hydroxyglutamate semialdehyde. L-erythro-4-Hydroxyglutamate + NADH + H+ <=> L-4-Hydroxyglutamate semialdehyde + NAD+ + H2O (R05051, EC 1.2.1.88). Catalysed by RHH-type transcriptional regulator, proline utilization regulon repressor / proline dehydrogenase / delta 1-pyrroline-5-carboxylate dehydrogenase: putA.
- Pyridoxine <=> Pyridoxine phosphate. ATP + Pyridoxine <=> ADP + Pyridoxine phosphate (R01909, EC 2.7.1.35). Catalysed by pyridoxine kinase: pdxK (ABFI50_03030), pdxY (ABFI50_18635).
- Glycine <=> L-2-Amino-3-oxobutanoic acid. Acetyl-CoA + Glycine <=> CoA + L-2-Amino-3-oxobutanoic acid (R00371, EC 2.3.1.29). Catalysed by glycine C-acetyltransferase: kbl (ABFI50_09790).
- Glycine <=> L-Threonine. L-Threonine <=> Glycine + Acetaldehyde (R00751, EC 4.1.2.48). Catalysed by threonine aldolase: ltaE (ABFI50_16410).
- Ammonia <=> Hydroxylamine. Ammonia + NAD+ + H2O <=> Hydroxylamine + NADH + H+ (R00143, EC 1.7.99.1). Catalysed by hydroxylamine reductase: hcp (ABFI50_16430).
- Carbamoyl phosphate + Oxamate <=> Oxalureate. Carbamoyl phosphate + Oxamate <=> Orthophosphate + Oxalureate (R02937, EC 2.1.3.5). Catalysed by oxamate carbamoyltransferase: ABFI50_17040.
- Pyruvate <=> (S)-Lactate. (S)-Lactate + 2 Ferricytochrome c <=> Pyruvate + 2 Ferrocytochrome c + 2 H+ (R00196, EC 1.1.2.3). Catalysed by L-lactate dehydrogenase (cytochrome): lldD (ABFI50_09860).
- Acetate <=> Acetyl adenylate. ATP + Acetate <=> Diphosphate + Acetyl adenylate (R00316, EC 6.2.1.1). Catalysed by acetyl-CoA synthetase: acs.
- Acetyl adenylate <=> Acetyl-CoA. Acetyl adenylate + CoA <=> AMP + Acetyl-CoA (R00236, EC 6.2.1.1). Catalysed by acetyl-CoA synthetase: acs.
- Acetaldehyde <=> Acetate. Acetaldehyde + NADP+ + H2O <=> Acetate + NADPH + H+ (R00711, EC 1.2.1.-). Catalysed by aldehyde dehydrogenase: aldB (ABFI50_09920).
- Methylphosphonate <=> alpha-D-Ribose 1-methylphosphonate 5-triphosphate. ATP + Methylphosphonate <=> alpha-D-Ribose 1-methylphosphonate 5-triphosphate + Adenine (R10185, EC 2.7.8.37). Catalysed by alpha-D-ribose 1-methylphosphonate 5-triphosphate synthase subunit PhnL: phnL (ABFI50_10825); alpha-D-ribose 1-methylphosphonate 5-triphosphate synthase subunit PhnH: phnH (ABFI50_10845); alpha-D-ribose 1-methylphosphonate 5-triphosphate synthase subunit PhnG: phnG (ABFI50_10850).
- alpha-D-Ribose 1-methylphosphonate 5-triphosphate <=> alpha-D-Ribose 1-methylphosphonate 5-phosphate. alpha-D-Ribose 1-methylphosphonate 5-triphosphate + H2O <=> alpha-D-Ribose 1-methylphosphonate 5-phosphate + Diphosphate (R10186, EC 3.6.1.63). Catalysed by alpha-D-ribose 1-methylphosphonate 5-triphosphate diphosphatase: phnM (ABFI50_10820).
- alpha-D-Ribose 1,2-cyclic phosphate 5-phosphate <=> D-Ribose 1,5-bisphosphate. alpha-D-Ribose 1,2-cyclic phosphate 5-phosphate + H2O <=> D-Ribose 1,5-bisphosphate (R10205, EC 3.1.4.55). Catalysed by phosphoribosyl 1,2-cyclic phosphate phosphodiesterase: phnP (ABFI50_10805).
- D-Ribose 1,5-bisphosphate <=> 5-Phospho-alpha-D-ribose 1-diphosphate. D-Ribose 1,5-bisphosphate + ATP <=> 5-Phospho-alpha-D-ribose 1-diphosphate + ADP (R06836, EC 2.7.4.23). Catalysed by ribose 1,5-bisphosphokinase: phnN (ABFI50_10815).
- Acetyl phosphate <=> Acetate. Acetyl phosphate + H2O <=> Acetate + Orthophosphate (R00317, EC 3.6.1.7). Catalysed by acylphosphatase: yccX (ABFI50_16905).
- Pyruvate <=> Acetyl-CoA. Acetyl-CoA + Formate <=> CoA + Pyruvate (R00212, EC 2.3.1.54). Catalysed by formate C-acetyltransferase: pflB (ABFI50_06215), pflB (ABFI50_16605).
- Pyruvate <=> (R)-Lactate. (R)-Lactate + NAD+ <=> Pyruvate + NADH + H+ (R00704, EC 1.1.1.28). Catalysed by D-lactate dehydrogenase (quinone): dld (ABFI50_01935).
- Pyruvate <=> L-Cysteine. L-Cysteine + H2O <=> Hydrogen sulfide + Pyruvate + Ammonia (R00782, EC 4.4.1.13). Catalysed by cysteine-S-conjugate beta-lyase: metC.
- L-Cystine <=> Thiocysteine. L-Cystine + H2O <=> Pyruvate + Ammonia + Thiocysteine (R02408, EC 4.4.1.13). Catalysed by cysteine-S-conjugate beta-lyase: metC.
- L-Cysteate <=> 3-Sulfopyruvate. L-Cysteate + 2-Oxoglutarate <=> 3-Sulfopyruvate + L-Glutamate (R02433, EC 2.6.1.1). Catalysed by aspartate aminotransferase: aspC.
- Pyruvate <=> Mercaptopyruvate. Mercaptopyruvate + Thioredoxin <=> Hydrogen sulfide + Pyruvate + Thioredoxin disulfide (R03105, EC 2.8.1.2). Catalysed by thiosulfate/3-mercaptopyruvate sulfurtransferase: sseA (ABFI50_03470).
- D-Cysteine <=> Pyruvate. D-Cysteine + H2O <=> Hydrogen sulfide + Ammonia + Pyruvate (R01874, EC 4.4.1.15). Catalysed by D-cysteine desulfhydrase: dcyD (ABFI50_00930).
- 3-Sulfinylpyruvate <=> 3-Sulfino-L-alanine. 3-Sulfino-L-alanine + 2-Oxoglutarate <=> 3-Sulfinylpyruvate + L-Glutamate (R02619, EC 2.6.1.1). Catalysed by aspartate aminotransferase: aspC.
- L-Cysteine + [Enzyme]-cysteine <=> [Enzyme]-S-sulfanylcysteine. [Enzyme]-cysteine + L-Cysteine <=> [Enzyme]-S-sulfanylcysteine + L-Alanine (R07460, EC 2.8.1.7). Catalysed by cysteine desulfurase: iscS (ABFI50_03520).
- Pyruvate <=> (R)-Lactate. (R)-Lactate + Quinone <=> Pyruvate + Hydroquinone (R11591, EC 1.1.5.12). Catalysed by D-lactate dehydrogenase (quinone): dld.
- Mercaptopyruvate <=> L-Cysteine. L-Cysteine + 2-Oxoglutarate <=> Mercaptopyruvate + Glutamate (R00896, EC 2.6.1.1). Catalysed by aspartate aminotransferase: aspC.
- Methylglyoxal <=> Hydroxyacetone. Methylglyoxal + NADPH + H+ <=> Hydroxyacetone + NADP+ (R02528, EC 1.1.1.-). Catalysed by NADP-dependent alcohol dehydrogenase: yqhD (ABFI50_05595).
- Phosphoenolpyruvate <=> Pyruvate. Nucleoside triphosphate + Pyruvate <=> NDP + Phosphoenolpyruvate (R02320, EC 2.7.1.40). Catalysed by pyruvate kinase: pyk, pykF.
- 2-Oxoglutarate <=> Succinyl-CoA. 2-Oxoglutarate + CoA + NAD+ <=> Succinyl-CoA + CO2 + NADH + H+ (R08549, EC 1.2.1.105). Catalysed by 2-oxoglutarate dehydrogenase E1 component: sucA; dihydrolipoyl dehydrogenase: lpdA; 2-oxoglutarate dehydrogenase E2 component (dihydrolipoamide succinyltransferase): odhB.
- D-Glutamate <=> D-Glutamine. D-Glutamine + H2O <=> D-Glutamate + Ammonia (R01579, EC 3.5.1.2). Catalysed by glutaminase: glsB.
- Succinate semialdehyde <=> 2,4-Dihydroxyhept-2-enedioate. Succinate semialdehyde + Pyruvate <=> 2,4-Dihydroxyhept-2-enedioate (R01647, EC 4.1.2.52). Catalysed by 4-hydroxy-2-oxoheptanedioate aldolase: hpaI (ABFI50_12025).
- 4-Hydroxybutanoic acid <=> Succinate semialdehyde. 4-Hydroxybutanoic acid + NAD+ <=> Succinate semialdehyde + NADH + H+ (R01644, EC 1.1.1.61). Catalysed by 4-hydroxybutyrate dehydrogenase / sulfolactaldehyde 3-reductase: yihU.
- 2-Methylprop-2-enoyl-CoA <=> (S)-3-Hydroxyisobutyryl-CoA. 2-Methylprop-2-enoyl-CoA + H2O <=> (S)-3-Hydroxyisobutyryl-CoA (R04224, EC 4.2.1.17). Catalysed by enoyl-CoA hydratase: paaF; 3-hydroxyacyl-CoA dehydrogenase / enoyl-CoA hydratase / 3-hydroxybutyryl-CoA epimerase: fadJ; 3-hydroxyacyl-CoA dehydrogenase / enoyl-CoA hydratase / 3-hydroxybutyryl-CoA epimerase / enoyl-CoA isomerase: fadB.
- (9Z,12Z,15Z)-Octadecatrienoic acid <=> Phosphatidylcholine. Phosphatidylcholine + H2O <=> 1-Acyl-sn-glycero-3-phosphocholine + (9Z,12Z,15Z)-Octadecatrienoic acid (R07859, EC 3.1.1.4). Catalysed by phospholipase A1/A2: pldA (ABFI50_08200).
- (9Z,12Z,15Z)-Octadecatrienoic acid <=> Phosphatidylcholine. Phosphatidylcholine + H2O <=> 2-Acyl-sn-glycero-3-phosphocholine + (9Z,12Z,15Z)-Octadecatrienoic acid (R07860, EC 3.1.1.32). Catalysed by phospholipase A1/A2: pldA.
- L-Phenylalanine <=> N-Acetyl-L-phenylalanine. Acetyl-CoA + L-Phenylalanine <=> CoA + N-Acetyl-L-phenylalanine (R00693, EC 2.3.1.53). Catalysed by L-phenylalanine/L-methionine N-acetyltransferase: yhhY (ABFI50_10565).
- L-Phenylalanine <=> 2-Phenylacetamide. L-Phenylalanine + Oxygen <=> 2-Phenylacetamide + CO2 (R00698, EC 1.11.1.21). Catalysed by catalase-peroxidase: katG (ABFI50_08555).
- 4-Hydroxyphenylacetate <=> 3,4-Dihydroxyphenylacetate. 4-Hydroxyphenylacetate + Oxygen + NADH + H+ <=> 3,4-Dihydroxyphenylacetate + NAD+ + H2O (R02698, EC 1.14.14.9). Catalysed by flavin reductase (NADH): ABFI50_12005.
- Mandelonitrile <=> Prunasin. Prunasin + H2O <=> Mandelonitrile + D-Glucose (R02558, EC 3.2.1.21). Catalysed by beta-glucosidase: bglX (ABFI50_01930).
- Prunasin <=> Amygdalin. Prunasin + D-Glucose <=> Amygdalin + H2O (R02985, EC 3.2.1.21). Catalysed by beta-glucosidase: bglX.
- Quercetin <=> Isoquercitrin. Isoquercitrin + H2O <=> Quercetin + beta-D-Glucose (R13065, EC 3.2.1.21). Catalysed by beta-glucosidase: bglX.
- 4-Coumaryl alcohol <=> p-Hydroxyphenyl lignin (R04007, EC 1.11.1.21). Catalysed by catalase-peroxidase: katG.
- Coniferyl alcohol <=> Guaiacyl lignin (R02596, EC 1.11.1.21). Catalysed by catalase-peroxidase: katG.
- Sinapyl alcohol <=> Syringyl lignin (R03919, EC 1.11.1.21). Catalysed by catalase-peroxidase: katG.
- Itaconate <=> Itaconyl-CoA. ATP + Itaconate + CoA <=> ADP + Orthophosphate + Itaconyl-CoA (R02404, EC 6.2.1.5). Catalysed by succinyl-CoA synthetase alpha subunit: sucD; succinyl-CoA synthetase beta subunit: sucC.
- 2-Deoxy-5-keto-D-gluconic acid 6-phosphate <=> 2-Deoxy-5-keto-D-gluconic acid. 2-Deoxy-5-keto-D-gluconic acid + ATP <=> 2-Deoxy-5-keto-D-gluconic acid 6-phosphate + ADP (R05661, EC 2.7.1.92). Catalysed by 5-dehydro-2-deoxygluconokinase: iolC (ABFI50_03300).
- D-Ribulose 5-phosphate <=> D-Ribulose. ATP + D-Ribulose <=> ADP + D-Ribulose 5-phosphate (R01526, EC 2.7.1.16). Catalysed by L-ribulokinase: araB (ABFI50_12620).
- GTP <=> GMP. GTP + H2O <=> GMP + Diphosphate (R00426, EC 3.6.1.9). Catalysed by nucleoside triphosphate diphosphatase: mazG.
- GTP <=> Guanosine 3'-diphosphate 5'-triphosphate. ATP + GTP <=> AMP + Guanosine 3'-diphosphate 5'-triphosphate (R00429, EC 2.7.6.5). Catalysed by GTP pyrophosphokinase: relA (ABFI50_04620); GTP diphosphokinase / guanosine-3',5'-bis(diphosphate) 3'-diphosphatase: spoT (ABFI50_09645).
- Guanosine 3'-diphosphate 5'-triphosphate <=> Guanosine 3',5'-bis(diphosphate). Guanosine 3'-diphosphate 5'-triphosphate + H2O <=> Guanosine 3',5'-bis(diphosphate) + Orthophosphate (R03409, EC 3.6.1.11, 3.6.1.40). Catalysed by exopolyphosphatase / guanosine-5'-triphosphate,3'-diphosphate pyrophosphatase: ppx (ABFI50_03255), gppA (ABFI50_08375).
- Guanosine 3',5'-bis(diphosphate) <=> GDP. Guanosine 3',5'-bis(diphosphate) + H2O <=> GDP + Diphosphate (R00336, EC 3.1.7.2). Catalysed by GTP diphosphokinase / guanosine-3',5'-bis(diphosphate) 3'-diphosphatase: spoT.
- GDP <=> GTP. GTP + Pyruvate <=> GDP + Phosphoenolpyruvate (R00430, EC 2.7.1.40). Catalysed by pyruvate kinase: pyk, pykF.
- Guanine <=> GMP. GMP + Diphosphate <=> Guanine + 5-Phospho-alpha-D-ribose 1-diphosphate (R01229, EC 2.4.2.22, 2.4.2.8). Catalysed by hypoxanthine phosphoribosyltransferase: hpt (ABFI50_12970); xanthine phosphoribosyltransferase: gpt (ABFI50_13550).
- Xanthine <=> Xanthosine 5'-phosphate. Xanthosine 5'-phosphate + Diphosphate <=> Xanthine + 5-Phospho-alpha-D-ribose 1-diphosphate (R02142, EC 2.4.2.22, 2.4.2.8). Catalysed by hypoxanthine phosphoribosyltransferase: hpt; xanthine phosphoribosyltransferase: gpt.
